Pathway: Valine, leucine and isoleucine biosynthesis - Caldicellulosiruptor acetigenus I77R1B
KEGG pathway cki00290
Organism: Caldicellulosiruptor acetigenus I77R1B (Prokaryotes > Bacteria > other Bacillota > Caldicellulosiruptor)
Projected from a reference pathway through KEGG orthologs, so not all of it need apply to this organism.
Class: Metabolism > Amino acid metabolism

Valine/isoleucine biosynthesis, pyruvate => valine / 2-oxobutanoate => isoleucine (module M00019, complete in this genome):
1. Pyruvate => (S)-2-Acetolactate. (S)-2-Acetolactate + CO2 <=> 2 Pyruvate (R00226, EC 2.2.1.6). Catalysed by acetolactate synthase I/II/III large subunit: Calkr_1516, Calkr_1821; acetolactate synthase I/III small subunit: Calkr_1820.
2. (S)-2-Acetolactate <=> 3-Hydroxy-3-methyl-2-oxobutanoic acid (R05071, EC 1.1.1.86). Catalysed by ketol-acid reductoisomerase: Calkr_1819.
3. 3-Hydroxy-3-methyl-2-oxobutanoic acid <=> (R)-2,3-Dihydroxy-3-methylbutanoate. (R)-2,3-Dihydroxy-3-methylbutanoate + NADP+ <=> 3-Hydroxy-3-methyl-2-oxobutanoic acid + NADPH + H+ (R04440, EC 1.1.1.86). Catalysed by ketol-acid reductoisomerase: Calkr_1819.
- Alternative to steps 2-3: (S)-2-Acetolactate => (R)-2,3-Dihydroxy-3-methylbutanoate. (R)-2,3-Dihydroxy-3-methylbutanoate + NADP+ <=> (S)-2-Acetolactate + NADPH + H+ (R04439, EC 1.1.1.86). Catalysed by ketol-acid reductoisomerase: Calkr_1819.
4. (R)-2,3-Dihydroxy-3-methylbutanoate => 3-Methyl-2-oxobutanoic acid. (R)-2,3-Dihydroxy-3-methylbutanoate <=> 3-Methyl-2-oxobutanoic acid + H2O (R04441, EC 4.2.1.9). Catalysed by dihydroxy-acid dehydratase: Calkr_1517.
5. 3-Methyl-2-oxobutanoic acid => L-Valine. L-Valine + 2-Oxoglutarate <=> 3-Methyl-2-oxobutanoic acid + L-Glutamate (R01214, EC 2.6.1.42). Catalysed by branched-chain amino acid aminotransferase: Calkr_1518.
6. New starting compound: 2-Oxobutanoate => (S)-2-Aceto-2-hydroxybutanoate. Pyruvate + 2-Oxobutanoate <=> (S)-2-Aceto-2-hydroxybutanoate + CO2 (R08648, EC 2.2.1.6). Catalysed by acetolactate synthase I/II/III large subunit: Calkr_1516, Calkr_1821; acetolactate synthase I/III small subunit: Calkr_1820.
7. (S)-2-Aceto-2-hydroxybutanoate <=> (R)-3-Hydroxy-3-methyl-2-oxopentanoate (R05069, EC 1.1.1.86). Catalysed by ketol-acid reductoisomerase: Calkr_1819.
8. (R)-3-Hydroxy-3-methyl-2-oxopentanoate <=> (R)-2,3-Dihydroxy-3-methylpentanoate. (R)-2,3-Dihydroxy-3-methylpentanoate + NADP+ <=> (R)-3-Hydroxy-3-methyl-2-oxopentanoate + NADPH + H+ (R05068, EC 1.1.1.86). Catalysed by ketol-acid reductoisomerase: Calkr_1819.
9. (R)-2,3-Dihydroxy-3-methylpentanoate => (S)-3-Methyl-2-oxopentanoic acid. (R)-2,3-Dihydroxy-3-methylpentanoate <=> (S)-3-Methyl-2-oxopentanoic acid + H2O (R05070, EC 4.2.1.9). Catalysed by dihydroxy-acid dehydratase: Calkr_1517.
10. (S)-3-Methyl-2-oxopentanoic acid => L-Isoleucine. L-Isoleucine + 2-Oxoglutarate <=> (S)-3-Methyl-2-oxopentanoic acid + L-Glutamate (R02199, EC 2.6.1.42). Catalysed by branched-chain amino acid aminotransferase: Calkr_1518.

Leucine biosynthesis, 2-oxoisovalerate => 2-oxoisocaproate (module M00432, complete in this genome):
1. 3-Methyl-2-oxobutanoic acid + Acetyl-CoA => alpha-Isopropylmalate. alpha-Isopropylmalate + CoA <=> Acetyl-CoA + 3-Methyl-2-oxobutanoic acid + H2O (R01213, EC 2.3.3.13). Catalysed by 2-isopropylmalate synthase: Calkr_1817, Calkr_1818.
2. alpha-Isopropylmalate <=> (2R,3S)-3-Isopropylmalate. alpha-Isopropylmalate <=> 2-Isopropylmaleate + H2O (R03968, EC 4.2.1.33). Catalysed by 3-isopropylmalate/(R)-2-methylmalate dehydratase large subunit: Calkr_0483; 3-isopropylmalate/(R)-2-methylmalate dehydratase small subunit: Calkr_0484. Then: (2R,3S)-3-Isopropylmalate <=> 2-Isopropylmaleate + H2O (R04001, EC 4.2.1.33). Catalysed by 3-isopropylmalate/(R)-2-methylmalate dehydratase large subunit: Calkr_0483; 3-isopropylmalate/(R)-2-methylmalate dehydratase small subunit: Calkr_0484.
3. (2R,3S)-3-Isopropylmalate => 4-Methyl-2-oxopentanoate. (2R,3S)-3-Isopropylmalate + NAD+ <=> (2S)-2-Isopropyl-3-oxosuccinate + NADH + H+ (R04426, EC 1.1.1.85). Catalysed by 3-isopropylmalate dehydrogenase: Calkr_0485. Then: 4-Methyl-2-oxopentanoate + CO2 <=> (2S)-2-Isopropyl-3-oxosuccinate (R01652). Non-enzymatic.

Isoleucine biosynthesis, pyruvate => 2-oxobutanoate (module M00535, partly present):
1. Pyruvate => (R)-2-Methylmalate. Reaction R07399. No gene is listed for this step.
2. (R)-2-Methylmalate => 2-Methylmaleate. (R)-2-Methylmalate <=> 2-Methylmaleate + H2O (R03896, EC 4.2.1.35). Catalysed by 3-isopropylmalate/(R)-2-methylmalate dehydratase large subunit: Calkr_0483; 3-isopropylmalate/(R)-2-methylmalate dehydratase small subunit: Calkr_0484.
3. 2-Methylmaleate => D-erythro-3-Methylmalate. 2-Methylmaleate + H2O <=> D-erythro-3-Methylmalate (R03898, EC 4.2.1.35). Catalysed by 3-isopropylmalate/(R)-2-methylmalate dehydratase large subunit: Calkr_0483; 3-isopropylmalate/(R)-2-methylmalate dehydratase small subunit: Calkr_0484.
4. D-erythro-3-Methylmalate => 2-Oxobutanoate. 2-Oxobutanoate + CO2 + NADH + H+ <=> D-erythro-3-Methylmalate + NAD+ (R00994, EC 1.1.1.85). Catalysed by 3-isopropylmalate dehydrogenase: Calkr_0485.

Further reactions:
- L-Leucine <=> 4-Methyl-2-oxopentanoate. L-Leucine + 2-Oxoglutarate <=> 4-Methyl-2-oxopentanoate + L-Glutamate (R01090, EC 2.6.1.42). Catalysed by branched-chain amino acid aminotransferase: Calkr_1518.

Modules complete in this genome:
- Valine/isoleucine biosynthesis, pyruvate => valine / 2-oxobutanoate => isoleucine (M00019)
- Leucine biosynthesis, 2-oxoisovalerate => 2-oxoisocaproate (M00432)
